AGORA2 Enterococcus faecalis 1448E03: Purine catabolism
Organism: Enterococcus faecalis 1448E03
11 reactions and 11 genes.

- 5-amino-1-(5-phospho-D-ribosyl)imidazole-4-carboxylate + H+ -> 5-amino-1-(5-phospho-D-ribosyl)imidazole + CO2 in the cytosol. 5aizc decarboxylase (EC 4.1.1.21), encoded by ((Q9G_RS11915 or Q9G_RS13580) and Q9G_RS11920) or (Q9G_RS11915 or Q9G_RS13580) or Q9G_RS11920.
- Adenosine + H2O + H+ -> Inosine + Ammonium in the cytosol. Adenosine Deaminase (EC 3.5.4.4), encoded by Q9G_RS04340.
- Inosine + phosphate <-> Hypoxanthine + alpha-D-Ribose 1-phosphate in the cytosol. Purine-Nucleoside Phosphorylase (Inosine) (EC 2.4.2.1, 2.4.2.15), encoded by Q9G_RS04400 or Q9G_RS04405.
- Deoxyinosine + phosphate <-> 2-Deoxy-D-ribose 1-phosphate + Hypoxanthine in the cytosol. Purine-Nucleoside Phosphorylase (Deoxyinosine) (EC 2.4.2.1, 2.4.2.4), encoded by Q9G_RS04400 or Q9G_RS04405.
- 2-deoxyadenosine + phosphate <-> 2-Deoxy-D-ribose 1-phosphate + Adenine in the cytosol. Purine-Nucleoside Phosphorylase (Deoxyadenosine) (EC 2.4.2.1), encoded by Q9G_RS04405 or Q9G_RS04400.
- Deoxyguanosine + phosphate <-> 2-Deoxy-D-ribose 1-phosphate + Guanine in the cytosol. Purine-Nucleoside Phosphorylase (Deoxyguanosine) (EC 2.4.2.1, 2.4.2.4), encoded by Q9G_RS04405 or Q9G_RS04400.
- Guanosine + phosphate <-> Guanine + alpha-D-Ribose 1-phosphate in the cytosol. Purine-Nucleoside Phosphorylase (Guanosine) (EC 2.4.2.1, 2.4.2.15), encoded by Q9G_RS04400 or Q9G_RS04405.
- Adenosine + H2O -> Adenine + D-ribose in the cytosol. adenosine hydrolase (EC 3.2.2.8), encoded by Q9G_RS12250.
- Allantoin + H2O -> allantoate + H+ in the cytosol. allantoinase (EC 3.5.2.5), encoded by Q9G_RS16060.
- 5-Phospho-alpha-D-ribose 1-diphosphate + Xanthine -> Diphosphate + Xanthosine 5-phosphate in the cytosol. xanthine phosphoribosyltransferase (EC 2.4.2.22, 2.4.2.8), encoded by Q9G_RS04760 or Q9G_RS13595.
- H2O + NAD+ + Xanthine -> H+ + NADH + Urate in the cytosol. Xanthine:NAD+ Oxidoreductase (EC 1.17.1.4), encoded by Q9G_RS14400 and Q9G_RS14400 and unknown gene.

Genes: Q9G_RS11915, Q9G_RS13580, Q9G_RS11920, Q9G_RS04340, Q9G_RS12250, Q9G_RS16060, Q9G_RS04405, Q9G_RS04400, Q9G_RS04760, Q9G_RS13595, Q9G_RS14400